Ether lipid metabolism in Arabidopsis thaliana
Subsystem of iRS1597 (opencobra/m_model_collection), a genome-scale metabolic model of Arabidopsis thaliana. It holds 7 reactions and 11 genes.
The model file names no subsystems; reactions are grouped by the subsystem or pathway that their identifiers have in BiGG, VMH, KEGG or MetaCyc, so a group may be only a fragment of its pathway.

reaction | equation | compartment | EC | gene rule | PMID
R04360_c | NADPH + H+ + O-Alkylglycerone phosphate → 1-Alkyl-sn-glycero-3-phosphate + NADP+ | cytoplasm | - | AT5G10050 | -
R04361_c: Acetyl-CoA:1-alkyl-sn-glycero-3-phosphate 2-O-acetyltransferase | Acyl-CoA + 1-Alkyl-sn-glycero-3-phosphate → 2-Acyl-1-alkyl-sn-glycero-3-phosphate + CoA | cytoplasm | - | ATS2 [AT4G30580] | -
R04162_c: 1-Alkyl-2-acyl-sn-glycero-3-phosphate phosphohydrolase | 2-Acyl-1-alkyl-sn-glycero-3-phosphate + H2O → 1-Alkyl-2-acylglycerol + Orthophosphate | cytoplasm | - | - | -
R06364_c: CDPethanolamine:1-alkyl-2-acylglycerol | 1-Alkyl-2-acylglycerol + CDP-ethanolamine → 1-Alkyl-2-acylglycerophosphoethanolamine + CMP | cytoplasm | - | AAPT1 [AT1G13560] | -
R07382_c | Acyl-CoA + 1-(1-Alkenyl)-sn-glycero-3-phosphate ⇌ 2-Acyl-1-(1-alkenyl)-sn-glycero-3-phosphate + CoA | cytoplasm | - | LPAT3 [AT1G51260] | -
R07384_c | CDP-ethanolamine + 1-Alkenyl-2-acylglycerol ⇌ CMP + H+ + O-1-Alk-1-enyl-2-acyl-sn-glycero-3-phosphoethanolamine | cytoplasm | - | AAPT1 [AT1G13560] | -
R07385_c | H2O + O-1-Alk-1-enyl-2-acyl-sn-glycero-3-phosphoethanolamine → 2-Acyl-1-(1-alkenyl)-sn-glycero-3-phosphate + H+ + Ethanolamine | cytoplasm | - | PLDEPSILON [AT1G55180] and PLDBETA1 [AT2G42010] and PLDP2 [AT3G05630] and PLDALPHA1 [AT3G15730] and PLDGAMMA3 [AT4G11840] and PLDGAMMA1 [AT4G11850] and PLDALPHA3 [AT5G25370] | -

Genes: AT5G10050, ATS2, LPAT3, AAPT1, PLDEPSILON, PLDBETA1, PLDP2, PLDALPHA1, PLDGAMMA3, PLDGAMMA1, PLDALPHA3